One subsystem of Model Exported from COBRA Toolbox (Ampholyt/ppa-yli-comparison), a genome-scale metabolic model of an organism or community that the file does not name: 8 reactions.

reaction | equation | compartment | EC | gene rule | PMID
Fab protein | 30.6 H2O + 0.336 L-Glutamine + 0.372 L-Glutamate + 39.873 ATP + 0.053 L-Methionine + 1.168 L-Serine + 0.495 L-Alanine + 0.407 L-Aspartate + 0.637 Glycine + 0.248 L-Asparagine + 0.336 L-Arginine + 0.124 L-Tryptophan + 0.389 L-Phenylalanine + 0.513 L-Lysine + 0.283 L-Tyrosine + 0.903 L-Threonine + 0.23 L-Cysteine + 0.726 L-Leucine + 0.177 L-Histidine + 0.867 L-Valine + 0.743 L-Proline + 0.265 L-Isoleucine → 39.873 H+ + 39.873 Phosphate + 39.873 ADP + fabAA | cytoplasm | - | - | -
total fab g/g fab | 0.997 fabAA + 0.003 fabRNA + 2.84e-05 fabDNA → fab | cytoplasm | - | - | -
FAB RNA mmol/g | 4.352 H2O + 7.46 ATP + 0.673 AMP + 0.728 UMP + 0.961 GMP + 0.782 CMP → 7.46 H+ + 7.46 Phosphate + 7.46 ADP + fabRNA | cytoplasm | - | - | -
FAB DNA mmol/g | 7.819 H2O + 11.077 ATP + 0.763 dAMP + 0.668 dTMP + 1.007 dCMP + 0.819 dGMP → 11.077 H+ + 11.077 Phosphate + 11.077 ADP + fabDNA | cytoplasm | - | - | -
ROL protein | 30.062 H2O + 0.44 L-Glutamine + 0.305 L-Glutamate + 39.172 ATP + 0.034 L-Methionine + 0.813 L-Serine + 0.508 L-Alanine + 0.44 L-Aspartate + 0.711 Glycine + 0.373 L-Asparagine + 0.305 L-Arginine + 0.102 L-Tryptophan + 0.508 L-Phenylalanine + 0.508 L-Lysine + 0.406 L-Tyrosine + 0.745 L-Threonine + 0.203 L-Cysteine + 0.576 L-Leucine + 0.203 L-Histidine + 0.88 L-Valine + 0.508 L-Proline + 0.542 L-Isoleucine → 39.172 H+ + 39.172 Phosphate + 39.172 ADP + rolAA | cytoplasm | - | - | -
total ROL g/g fab | 0.997 rolAA + 0.003 rolRNA + 2.84e-05 rolDNA → rol | cytoplasm | - | - | -
ROL RNA mmol/g | 4.342 H2O + 7.444 ATP + 0.977 AMP + 0.716 UMP + 0.808 GMP + 0.601 CMP → 7.444 H+ + 7.444 Phosphate + 7.444 ADP + rolRNA | cytoplasm | - | - | -
ROL DNA mmol/g | 7.838 H2O + 11.104 ATP + 0.754 dAMP + 1.028 dTMP + 0.851 dCMP + 0.633 dGMP → 11.104 H+ + 11.104 Phosphate + 11.104 ADP + rolDNA | cytoplasm | - | - | -

Subsystem: Recombinant protein production